A KEGG organism pathway
Organism: Shewanella sp. LC6 (Prokaryotes > Bacteria > other Gammaproteobacteria > Alteromonadales)
Genes are placed on KEGG's reference pathway by orthology. The organism may not use every step.
Only part of this genome's gene assignments is listed here.

## Interactions and regulation (reference wiring, genes placed by orthology)
* Orthophosphate is linked to phoR (relation type not given).
* glnD activates glnB.

## Genes
* ccoO (FJD32_012060): cytochrome c oxidase cbb3-type subunit II [K00405]
* ccoP (FJD32_012050): cytochrome c oxidase cbb3-type subunit III [K00406]
* cydX (FJD32_006820): cytochrome bd-I ubiquinol oxidase subunit X [K00424; EC 7.1.1.7]
* glnD (FJD32_015315): [protein-PII] uridylyltransferase [K00990; EC 2.7.7.59]
* glsB (FJD32_006515): glutaminase [K01425; EC 3.5.1.2]
* flgM (FJD32_007015): negative regulator of flagellin synthesis FlgM [K02398]
* pomA (FJD32_015755): chemotaxis protein MotA [K02556]
* torC (FJD32_016970): trimethylamine-N-oxide reductase (cytochrome c), cytochrome c-type subunit TorC [K03532]
* cybH (FJD32_013080): Ni/Fe-hydrogenase 1 B-type cytochrome subunit [K03620]
* glnB (FJD32_005805): nitrogen regulatory protein P-II 1 [K04751]
* phoR (FJD32_015615): two-component system, OmpR family, phosphate regulon sensor histidine kinase PhoR [K07636; EC 2.7.13.3]
* cusF (FJD32_011510): Cu(I)/Ag(I) efflux system periplasmic protein CusF [K07810]
* crp (FJD32_019915): CRP/FNR family transcriptional regulator, cyclic AMP receptor protein [K10914]

This pathway is Two-component system - Shewanella sp. LC6.
KEGG pathway shen02020
Class: Environmental Information Processing > Signal transduction
